Human_Database_251022 (norle/THG_The-Human-GEM-protocol): One carbon pool by folate
Organism: an organism or community that the file does not name
10 reactions and 13 genes.

1. R01218_cytosol (R01218_c), EC 1.5.1.15
   5,10-Methylenetetrahydrofolate + NAD+ → 5,10-Methenyltetrahydrofolate + NADH  (cytosol)
   Genes: MTHFD1 or MTHFD2

2. R04326_cytosol (R04326_c), EC 2.1.2.2
   5'-Phosphoribosylglycinamide + 5,10-Methenyltetrahydrofolate + H2O + C00080 → 5'-Phosphoribosyl-N-formylglycinamide + Tetrahydrofolate  (cytosol)
   Genes: GART or ATIC

3. R00943_cytosol (R00943_c), EC 1.5.1.5
   Tetrahydrofolate + Formate + ATP → ADP + Orthophosphate + 10-Formyltetrahydrofolate  (cytosol)
   Genes: T or MTHFD1L or MTHFD2L or MTHFD1 or MTHFD2

4. R00941_cytosol (R00941_c), EC 1.5.1.6
   10-Formyltetrahydrofolate + NADP+ + H2O → Tetrahydrofolate + CO2 + NADPH + C00080  (cytosol)
   Genes: ALDH1L2 or L or ALDH1L1

5. R03189_cytosol (R03189_c), EC 2.1.2.5
   Folinic acid + L-Glutamate + C00080 → Tetrahydrofolate + N-Formyl-L-glutamate  (cytosol)
   Genes: MTHFS or FTCD

6. R02301_cytosol (R02301_c), EC 2.1.2.5
   ATP + Folinic acid + C00080 + H2O → ADP + Orthophosphate + 5,10-Methenyltetrahydrofolate  (cytosol)
   Genes: MTHFS or FTCD

7. R01655_cytosol (R01655_c), EC 1.5.1.5
   5,10-Methenyltetrahydrofolate + H2O → 10-Formyltetrahydrofolate + C00080  (cytosol)
   Genes: T or MTHFD1L or MTHFD2L or MTHFD1 or MTHFD2

8. R02302_cytosol (R02302_c), EC 4.3.1.4
   5-Formiminotetrahydrofolate + C00080 → 5,10-Methenyltetrahydrofolate + Ammonia  (cytosol)
   Genes: FTCD

9. R02300_cytosol (R02300_c), EC 2.1.2.10
   H2O + Folinic acid → 5,10-Methenyltetrahydrofolate  (cytosol)
   Genes: AMT

10. R01220_cytosol (R01220_c), EC 1.5.1.5
   5,10-Methylenetetrahydrofolate + NADP+ → 5,10-Methenyltetrahydrofolate + NADPH  (cytosol)
   Genes: T or MTHFD1L or MTHFD2L or MTHFD1 or MTHFD2